Pathway: Biosynthesis of secondary metabolites - Bacillus spizizenii T30 (part 1 of 3)
KEGG pathway bit01110
Organism: Bacillus spizizenii T30 (Prokaryotes > Bacteria > Bacilli > Bacillus)
The steps and any description are KEGG's general ones. This genome's genes are matched to them by orthology.
Class: Pathway map

## Valine/isoleucine biosynthesis, pyruvate => valine / 2-oxobutanoate => isoleucine (module M00019, complete in this genome)
Step 1: Pyruvate <=> (S)-2-Acetolactate. (S)-2-Acetolactate + CO2 <=> 2 Pyruvate (R00226, EC 2.2.1.6). Catalysed by acetolactate synthase I/II/III large subunit: BIS30_03560, BIS30_07675; acetolactate synthase I/III small subunit: BIS30_03555.
Step 2: (S)-2-Acetolactate <=> 3-Hydroxy-3-methyl-2-oxobutanoic acid (R05071, EC 1.1.1.86). Catalysed by ketol-acid reductoisomerase: BIS30_03550.
Step 3: 3-Hydroxy-3-methyl-2-oxobutanoic acid <=> (R)-2,3-Dihydroxy-3-methylbutanoate. (R)-2,3-Dihydroxy-3-methylbutanoate + NADP+ <=> 3-Hydroxy-3-methyl-2-oxobutanoic acid + NADPH + H+ (R04440, EC 1.1.1.86). Catalysed by ketol-acid reductoisomerase: BIS30_03550.
Alternative to steps 2-3: (S)-2-Acetolactate => (R)-2,3-Dihydroxy-3-methylbutanoate. (R)-2,3-Dihydroxy-3-methylbutanoate + NADP+ <=> (S)-2-Acetolactate + NADPH + H+ (R04439, EC 1.1.1.86). Catalysed by ketol-acid reductoisomerase: BIS30_03550.
Step 4: (R)-2,3-Dihydroxy-3-methylbutanoate <=> 3-Methyl-2-oxobutanoic acid. (R)-2,3-Dihydroxy-3-methylbutanoate <=> 3-Methyl-2-oxobutanoic acid + H2O (R04441, EC 4.2.1.9). Catalysed by dihydroxy-acid dehydratase: BIS30_00565.
Step 5: 3-Methyl-2-oxobutanoic acid <=> L-Valine. L-Valine + 2-Oxoglutarate <=> 3-Methyl-2-oxobutanoic acid + L-Glutamate (R01214, EC 2.6.1.42). Catalysed by branched-chain amino acid aminotransferase: BIS30_09055, BIS30_11730.
Step 6: New starting compound: 2-Oxobutanoate <=> (S)-2-Aceto-2-hydroxybutanoate. Pyruvate + 2-Oxobutanoate <=> (S)-2-Aceto-2-hydroxybutanoate + CO2 (R08648, EC 2.2.1.6). Catalysed by acetolactate synthase I/II/III large subunit: BIS30_03560, BIS30_07675; acetolactate synthase I/III small subunit: BIS30_03555.
Step 7: (S)-2-Aceto-2-hydroxybutanoate <=> (R)-3-Hydroxy-3-methyl-2-oxopentanoate (R05069, EC 1.1.1.86). Catalysed by ketol-acid reductoisomerase: BIS30_03550.
Step 8: (R)-3-Hydroxy-3-methyl-2-oxopentanoate <=> (R)-2,3-Dihydroxy-3-methylpentanoate. (R)-2,3-Dihydroxy-3-methylpentanoate + NADP+ <=> (R)-3-Hydroxy-3-methyl-2-oxopentanoate + NADPH + H+ (R05068, EC 1.1.1.86). Catalysed by ketol-acid reductoisomerase: BIS30_03550.
Step 9: (R)-2,3-Dihydroxy-3-methylpentanoate <=> (S)-3-Methyl-2-oxopentanoic acid. (R)-2,3-Dihydroxy-3-methylpentanoate <=> (S)-3-Methyl-2-oxopentanoic acid + H2O (R05070, EC 4.2.1.9). Catalysed by dihydroxy-acid dehydratase: BIS30_00565.
Step 10: (S)-3-Methyl-2-oxopentanoic acid <=> L-Isoleucine. L-Isoleucine + 2-Oxoglutarate <=> (S)-3-Methyl-2-oxopentanoic acid + L-Glutamate (R02199, EC 2.6.1.42). Catalysed by branched-chain amino acid aminotransferase: BIS30_09055, BIS30_11730.

## Histidine biosynthesis, PRPP => histidine (module M00026, complete in this genome)
Step 1: 5-Phospho-alpha-D-ribose 1-diphosphate <=> 1-(5-Phospho-D-ribosyl)-ATP. 1-(5-Phospho-D-ribosyl)-ATP + Diphosphate <=> ATP + 5-Phospho-alpha-D-ribose 1-diphosphate (R01071, EC 2.4.2.17). Catalysed by ATP phosphoribosyltransferase: BIS30_07085; ATP phosphoribosyltransferase regulatory subunit: BIS30_07090.
Step 2: 1-(5-Phospho-D-ribosyl)-ATP <=> Phosphoribosyl-AMP. 1-(5-Phospho-D-ribosyl)-ATP + H2O <=> Phosphoribosyl-AMP + Diphosphate (R04035, EC 3.6.1.31). Catalysed by phosphoribosyl-AMP cyclohydrolase / phosphoribosyl-ATP pyrophosphohydrolase: BIS30_07055.
Step 3: Phosphoribosyl-AMP <=> 5-(5-Phospho-D-ribosylaminoformimino)-1-(5-phosphoribosyl)-imidazole-4-carboxamide. Phosphoribosyl-AMP + H2O <=> 5-(5-Phospho-D-ribosylaminoformimino)-1-(5-phosphoribosyl)-imidazole-4-carboxamide (R04037, EC 3.5.4.19). Catalysed by phosphoribosyl-AMP cyclohydrolase / phosphoribosyl-ATP pyrophosphohydrolase: BIS30_07055.
Step 4: 5-(5-Phospho-D-ribosylaminoformimino)-1-(5-phosphoribosyl)-imidazole-4-carboxamide <=> N-(5'-Phospho-D-1'-ribulosylformimino)-5-amino-1-(5''-phospho-D-ribosyl)-4-imidazolecarboxamide (R04640, EC 5.3.1.16). Catalysed by phosphoribosylformimino-5-aminoimidazole carboxamide ribotide isomerase: BIS30_07065.
Step 5: N-(5'-Phospho-D-1'-ribulosylformimino)-5-amino-1-(5''-phospho-D-ribosyl)-4-imidazolecarboxamide <=> D-erythro-1-(Imidazol-4-yl)glycerol 3-phosphate. N-(5'-Phospho-D-1'-ribulosylformimino)-5-amino-1-(5''-phospho-D-ribosyl)-4-imidazolecarboxamide + L-Glutamine <=> D-erythro-1-(Imidazol-4-yl)glycerol 3-phosphate + 1-(5'-Phosphoribosyl)-5-amino-4-imidazolecarboxamide + L-Glutamate (R04558, EC 4.3.2.10). Catalysed by imidazole glycerol-phosphate synthase subunit HisF: BIS30_07060; imidazole glycerol-phosphate synthase subunit HisH: hisH (BIS30_07070).
Step 6: D-erythro-1-(Imidazol-4-yl)glycerol 3-phosphate <=> 3-(Imidazol-4-yl)-2-oxopropyl phosphate. D-erythro-1-(Imidazol-4-yl)glycerol 3-phosphate <=> 3-(Imidazol-4-yl)-2-oxopropyl phosphate + H2O (R03457, EC 4.2.1.19). Catalysed by imidazoleglycerol-phosphate dehydratase: BIS30_07075.
Step 7: 3-(Imidazol-4-yl)-2-oxopropyl phosphate <=> L-Histidinol phosphate. L-Histidinol phosphate + 2-Oxoglutarate <=> 3-(Imidazol-4-yl)-2-oxopropyl phosphate + L-Glutamate (R03243, EC 2.6.1.9). Catalysed by histidinol-phosphate aminotransferase: BIS30_00955.
Step 8: L-Histidinol phosphate <=> L-Histidinol. L-Histidinol phosphate + H2O <=> L-Histidinol + Orthophosphate (R03013, EC 3.1.3.15). Catalysed by histidinol-phosphatase (PHP family): BIS30_04190.
Step 9: L-Histidinol <=> L-Histidinal. L-Histidinol + NAD+ <=> L-Histidinal + NADH + H+ (R03012, EC 1.1.1.23). Catalysed by histidinol dehydrogenase: BIS30_07080.
Step 10: L-Histidinal <=> L-Histidine. L-Histidinal + H2O + NAD+ <=> L-Histidine + NADH + H+ (R01163, EC 1.1.1.23). Catalysed by histidinol dehydrogenase: BIS30_07080.

## Menaquinone biosynthesis, chorismate (+ polyprenyl-PP) => menaquinol (module M00116, complete in this genome)
Step 1: Chorismate <=> Isochorismate (R01717, EC 5.4.4.2). Catalysed by isochorismate synthase: BIS30_05525; menaquinone-specific isochorismate synthase: BIS30_04805.
Step 2: Isochorismate <=> 2-Succinyl-5-enolpyruvyl-6-hydroxy-3-cyclohexene-1-carboxylate. Isochorismate + 2-Oxoglutarate <=> 2-Succinyl-5-enolpyruvyl-6-hydroxy-3-cyclohexene-1-carboxylate + CO2 (R08165, EC 2.2.1.9). Catalysed by 2-succinyl-5-enolpyruvyl-6-hydroxy-3-cyclohexene-1-carboxylate synthase: BIS30_04800.
Step 3: 2-Succinyl-5-enolpyruvyl-6-hydroxy-3-cyclohexene-1-carboxylate <=> (1R,6R)-6-Hydroxy-2-succinylcyclohexa-2,4-diene-1-carboxylate. 2-Succinyl-5-enolpyruvyl-6-hydroxy-3-cyclohexene-1-carboxylate <=> (1R,6R)-6-Hydroxy-2-succinylcyclohexa-2,4-diene-1-carboxylate + Pyruvate (R08166, EC 4.2.99.20). Catalysed by 2-succinyl-6-hydroxy-2,4-cyclohexadiene-1-carboxylate synthase: BIS30_04795.
Step 4: (1R,6R)-6-Hydroxy-2-succinylcyclohexa-2,4-diene-1-carboxylate <=> 2-Succinylbenzoate. 2-Succinylbenzoate + H2O <=> (1R,6R)-6-Hydroxy-2-succinylcyclohexa-2,4-diene-1-carboxylate (R04031, EC 4.2.1.113). Catalysed by o-succinylbenzoate synthase: BIS30_04780.
Step 5: 2-Succinylbenzoate <=> 2-Succinylbenzoyl-CoA. ATP + 2-Succinylbenzoate + CoA <=> AMP + Diphosphate + 2-Succinylbenzoyl-CoA (R04030, EC 6.2.1.26). Catalysed by o-succinylbenzoate---CoA ligase: BIS30_04785.
Step 6: 2-Succinylbenzoyl-CoA <=> 1,4-Dihydroxy-2-naphthoyl-CoA. 2-Succinylbenzoyl-CoA <=> 1,4-Dihydroxy-2-naphthoyl-CoA + H2O (R07263, EC 4.1.3.36). Catalysed by naphthoate synthase: BIS30_04790.
Step 7: 1,4-Dihydroxy-2-naphthoyl-CoA <=> 1,4-Dihydroxy-2-naphthoate. 1,4-Dihydroxy-2-naphthoyl-CoA + H2O <=> 1,4-Dihydroxy-2-naphthoate + CoA (R07262, EC 3.1.2.28). Catalysed by 1,4-dihydroxy-2-naphthoyl-CoA hydrolase: BIS30_05370.
Step 8: 1,4-Dihydroxy-2-naphthoate + all-trans-Polyprenyl diphosphate <=> Demethylmenaquinol. all-trans-Polyprenyl diphosphate + 1,4-Dihydroxy-2-naphthoate <=> Demethylmenaquinol + Diphosphate + CO2 (R10757, EC 2.5.1.74). Catalysed by 1,4-dihydroxy-2-naphthoate polyprenyltransferase: BIS30_09015.
Step 9: Demethylmenaquinol <=> Menaquinol. Demethylmenaquinol + S-Adenosyl-L-methionine <=> Menaquinol + S-Adenosyl-L-homocysteine (R09736, EC 2.1.1.163). Catalysed by demethylmenaquinone methyltransferase / 2-methoxy-6-polyprenyl-1,4-benzoquinol methylase: BIS30_01025.

## Siroheme biosynthesis, glutamyl-tRNA => siroheme (module M00846, complete in this genome)
Step 1: L-Glutamyl-tRNA(Glu) <=> (S)-4-Amino-5-oxopentanoate. L-Glutamyl-tRNA(Glu) + NADPH + H+ <=> (S)-4-Amino-5-oxopentanoate + tRNA(Glu) + NADP+ (R04109, EC 1.2.1.70). Catalysed by glutamyl-tRNA reductase: BIS30_03490.
Step 2: (S)-4-Amino-5-oxopentanoate <=> 5-Aminolevulinate. 5-Aminolevulinate <=> (S)-4-Amino-5-oxopentanoate (R02272, EC 5.4.3.8). Catalysed by glutamate-1-semialdehyde 2,1-aminomutase: BIS30_03465, BIS30_14935.
Step 3: 5-Aminolevulinate <=> Porphobilinogen. 2 5-Aminolevulinate <=> Porphobilinogen + 2 H2O (R00036, EC 4.2.1.24). Catalysed by porphobilinogen synthase: BIS30_03470.
Step 4: Porphobilinogen <=> Hydroxymethylbilane. 4 Porphobilinogen + H2O <=> Hydroxymethylbilane + 4 Ammonia (R00084, EC 2.5.1.61). Catalysed by hydroxymethylbilane synthase: BIS30_03480.
Step 5: Hydroxymethylbilane <=> Uroporphyrinogen III. Hydroxymethylbilane <=> Uroporphyrinogen III + H2O (R03165, EC 4.2.1.75). Catalysed by uroporphyrinogen-III synthase: BIS30_03475, BIS30_16850; uroporphyrinogen III methyltransferase / synthase: BIS30_12185.
Step 6: Uroporphyrinogen III <=> Precorrin 2. 2 S-Adenosyl-L-methionine + Uroporphyrinogen III <=> 2 S-Adenosyl-L-homocysteine + Precorrin 2 (R03194, EC 2.1.1.107). Catalysed by uroporphyrin-III C-methyltransferase: BIS30_18650; uroporphyrinogen III methyltransferase / synthase: BIS30_12185.
Step 7: Precorrin 2 <=> Sirohydrochlorin. Precorrin 2 + NAD+ <=> Sirohydrochlorin + NADH + H+ (R03947, EC 1.3.1.76). Catalysed by precorrin-2 dehydrogenase: BIS30_18660.
Step 8: Sirohydrochlorin <=> Siroheme. Siroheme + 2 H+ <=> Fe2+ + Sirohydrochlorin (R02864, EC 4.99.1.4). Catalysed by sirohydrochlorin ferrochelatase: BIS30_18655.

## Shikimate pathway, phosphoenolpyruvate + erythrose-4P => chorismate (module M00022, complete in this genome)
Step 1: Phosphoenolpyruvate + D-Erythrose 4-phosphate <=> 2-Dehydro-3-deoxy-D-arabino-heptonate 7-phosphate. Phosphoenolpyruvate + D-Erythrose 4-phosphate + H2O <=> 2-Dehydro-3-deoxy-D-arabino-heptonate 7-phosphate + Orthophosphate (R01826, EC 2.5.1.54). Catalysed by 3-deoxy-7-phosphoheptulonate synthase / chorismate mutase: BIS30_04260.
Step 2: 2-Dehydro-3-deoxy-D-arabino-heptonate 7-phosphate <=> 3-Dehydroquinate. 2-Dehydro-3-deoxy-D-arabino-heptonate 7-phosphate <=> 3-Dehydroquinate + Orthophosphate (R03083, EC 4.2.3.4). Catalysed by 3-dehydroquinate synthase: BIS30_00995.
Step 3: 3-Dehydroquinate <=> 3-Dehydroshikimate. 3-Dehydroquinate <=> 3-Dehydroshikimate + H2O (R03084, EC 4.2.1.10). Catalysed by 3-dehydroquinate dehydratase I: BIS30_01200; 3-dehydroquinate dehydratase II: BIS30_01965.
Step 4: 3-Dehydroshikimate <=> Shikimate. Shikimate + NADP+ <=> 3-Dehydroshikimate + NADPH + H+ (R02413, EC 1.1.1.25). Catalysed by shikimate dehydrogenase: BIS30_02575.
Step 5: Shikimate <=> Shikimate 3-phosphate. ATP + Shikimate <=> ADP + Shikimate 3-phosphate (R02412, EC 2.7.1.71). Catalysed by shikimate kinase: BIS30_12120.
Step 6: Shikimate 3-phosphate <=> 5-O-(1-Carboxyvinyl)-3-phosphoshikimate. Phosphoenolpyruvate + Shikimate 3-phosphate <=> Orthophosphate + 5-O-(1-Carboxyvinyl)-3-phosphoshikimate (R03460, EC 2.5.1.19). Catalysed by 3-phosphoshikimate 1-carboxyvinyltransferase: BIS30_00945.
Step 7: 5-O-(1-Carboxyvinyl)-3-phosphoshikimate <=> Chorismate. 5-O-(1-Carboxyvinyl)-3-phosphoshikimate <=> Chorismate + Orthophosphate (R01714, EC 4.2.3.5). Catalysed by chorismate synthase: BIS30_01000.

## Threonine biosynthesis, aspartate => homoserine => threonine (module M00018, complete in this genome)
Step 1: L-Aspartate <=> 4-Phospho-L-aspartate. ATP + L-Aspartate <=> ADP + 4-Phospho-L-aspartate (R00480, EC 2.7.2.4). Catalysed by aspartate kinase: BIS30_03655, BIS30_12475, BIS30_19240.
Step 2: 4-Phospho-L-aspartate <=> L-Aspartate 4-semialdehyde. L-Aspartate 4-semialdehyde + Orthophosphate + NADP+ <=> 4-Phospho-L-aspartate + NADPH + H+ (R02291, EC 1.2.1.11). Catalysed by aspartate-semialdehyde dehydrogenase: BIS30_19235.
Step 3: L-Aspartate 4-semialdehyde <=> L-Homoserine. L-Homoserine + NAD+ <=> L-Aspartate 4-semialdehyde + NADH + H+ (R01773, EC 1.1.1.3). Catalysed by homoserine dehydrogenase: BIS30_05690. Alternatively: L-Homoserine + NADP+ <=> L-Aspartate 4-semialdehyde + NADPH + H+ (R01775, EC 1.1.1.3). Catalysed by homoserine dehydrogenase: BIS30_05690.
Step 4: L-Homoserine <=> O-Phospho-L-homoserine. ATP + L-Homoserine <=> ADP + O-Phospho-L-homoserine (R01771, EC 2.7.1.39). Catalysed by homoserine kinase: BIS30_05680.
Step 5: O-Phospho-L-homoserine <=> L-Threonine. O-Phospho-L-homoserine + H2O <=> L-Threonine + Orthophosphate (R01466, EC 4.2.3.1). Catalysed by threonine synthase: BIS30_05685, BIS30_11490.

## Bacilysin biosynthesis, prephenate => bacilysin (module M00787, complete in this genome)
Step 1: Prephenate <=> 3-[(4R)-4-Hydroxycyclohexa-1,5-dien-1-yl]-2-oxopropanoate. Prephenate <=> 3-[(4R)-4-Hydroxycyclohexa-1,5-dien-1-yl]-2-oxopropanoate + CO2 (R10934, EC 4.1.1.100). Catalysed by prephenate decarboxylase: BIS30_08585.
Step 2: 3-[(4R)-4-Hydroxycyclohexa-1,5-dien-1-yl]-2-oxopropanoate <=> 3-[(1E,4R)-4-Hydroxycyclohex-2-en-1-ylidene]-2-oxopropanoate (R11065, EC 5.3.3.19). Catalysed by 3-[(4R)-4-hydroxycyclohexa-1,5-dien-1-yl]-2-oxopropanoate isomerase: BIS30_08580.
Step 3: 3-[(1E,4R)-4-Hydroxycyclohex-2-en-1-ylidene]-2-oxopropanoate => (3E)-3-[(1R,5R,6S)-5-Hydroxy-7-oxabicyclo[4.1.0]heptan-2-ylidene]-2-oxopropanoate. Reaction R11066. No gene is listed for this step.
Step 4: (3E)-3-[(1R,5R,6S)-5-Hydroxy-7-oxabicyclo[4.1.0]heptan-2-ylidene]-2-oxopropanoate <=> 3-[(1R,2S,5R,6S)-5-Hydroxy-7-oxabicyclo[4.1.0]heptan-2-yl]-2-oxopropanoate. (3E)-3-[(1R,5R,6S)-5-Hydroxy-7-oxabicyclo[4.1.0]heptan-2-ylidene]-2-oxopropanoate + NADH + H+ <=> 3-[(1R,2S,5R,6S)-5-Hydroxy-7-oxabicyclo[4.1.0]heptan-2-yl]-2-oxopropanoate + NAD+ (R11067). Catalysed by bacilysin biosynthesis oxidoreductase BacG: BIS30_08555.
Step 5: 3-[(1R,2S,5R,6S)-5-Hydroxy-7-oxabicyclo[4.1.0]heptan-2-yl]-2-oxopropanoate <=> L-Dihydroanticapsin. 3-[(1R,2S,5R,6S)-5-Hydroxy-7-oxabicyclo[4.1.0]heptan-2-yl]-2-oxopropanoate + L-Phenylalanine <=> L-Dihydroanticapsin + Phenylpyruvate (R11068). Catalysed by bacilysin biosynthesis transaminase BacF: BIS30_08560.
Step 6: L-Dihydroanticapsin <=> L-Anticapsin. L-Dihydroanticapsin + NAD+ <=> L-Anticapsin + NADH + H+ (R10917, EC 1.1.1.385). Catalysed by dihydroanticapsin dehydrogenase: BIS30_08575.
Step 7: L-Anticapsin <=> Bacilysin. L-Anticapsin + L-Alanine + ATP <=> Bacilysin + Orthophosphate + ADP (R11064, EC 6.3.2.49). Catalysed by L-alanine-L-anticapsin ligase: BIS30_08570.

## Pantothenate biosynthesis, valine/L-aspartate => pantothenate (module M00119, complete in this genome)
Step 1: L-Valine <=> 3-Methyl-2-oxobutanoic acid. Reaction R01214 (BIS30_09055, BIS30_11730), as in step 5 of module M00019.
Step 2: 3-Methyl-2-oxobutanoic acid <=> 2-Dehydropantoate. 5,10-Methylenetetrahydrofolate + 3-Methyl-2-oxobutanoic acid + H2O <=> Tetrahydrofolate + 2-Dehydropantoate (R01226, EC 2.1.2.11). Catalysed by 3-methyl-2-oxobutanoate hydroxymethyltransferase: BIS30_00860.
Step 3: 2-Dehydropantoate <=> (R)-Pantoate. (R)-Pantoate + NADP+ <=> 2-Dehydropantoate + NADPH + H+ (R02472, EC 1.1.1.169). Catalysed by 2-dehydropantoate 2-reductase: BIS30_18030, BIS30_18380.
Step 4: New starting compound: L-Aspartate <=> beta-Alanine. L-Aspartate <=> beta-Alanine + CO2 (R00489, EC 4.1.1.11). Catalysed by aspartate 1-decarboxylase: BIS30_00850.
Step 5: (R)-Pantoate + beta-Alanine <=> Pantothenate. ATP + (R)-Pantoate + beta-Alanine <=> AMP + Diphosphate + Pantothenate (R02473, EC 6.3.2.1). Catalysed by pantoate--beta-alanine ligase: BIS30_00855.

## dTDP-L-Rha biosynthesis, Glc-1P => dTDP-L-Rha (module M00793, complete in this genome)
Step 1: D-Glucose 1-phosphate <=> dTDP-glucose. dTTP + D-Glucose 1-phosphate <=> Diphosphate + dTDP-glucose (R02328, EC 2.7.7.24). Catalysed by glucose-1-phosphate thymidylyltransferase: BIS30_08635.
Step 2: dTDP-glucose <=> dTDP-4-oxo-6-deoxy-D-glucose. dTDP-glucose <=> dTDP-4-oxo-6-deoxy-D-glucose + H2O (R06513, EC 4.2.1.46). Catalysed by dTDP-glucose 4,6-dehydratase: BIS30_08630.
Step 3: dTDP-4-oxo-6-deoxy-D-glucose <=> dTDP-4-dehydro-beta-L-rhamnose (R06514, EC 5.1.3.13). Catalysed by dTDP-4-dehydrorhamnose 3,5-epimerase: BIS30_08620.
Step 4: dTDP-4-dehydro-beta-L-rhamnose <=> dTDP-L-rhamnose. dTDP-L-rhamnose + NADP+ <=> dTDP-4-dehydro-beta-L-rhamnose + NADPH + H+ (R02777, EC 1.1.1.133). Catalysed by dTDP-4-dehydrorhamnose reductase: BIS30_08625.

## C10-C20 isoprenoid biosynthesis, bacteria (module M00364, complete in this genome)
Step 1: Dimethylallyl diphosphate + Isopentenyl diphosphate <=> Geranyl diphosphate. Dimethylallyl diphosphate + Isopentenyl diphosphate <=> Diphosphate + Geranyl diphosphate (R01658, EC 2.5.1.1). Catalysed by geranylgeranyl diphosphate synthase, type II: BIS30_01870.
Step 2: Geranyl diphosphate + Isopentenyl diphosphate <=> trans,trans-Farnesyl diphosphate. Geranyl diphosphate + Isopentenyl diphosphate <=> Diphosphate + trans,trans-Farnesyl diphosphate (R02003, EC 2.5.1.10). Catalysed by geranylgeranyl diphosphate synthase, type II: BIS30_01870.
Step 3: trans,trans-Farnesyl diphosphate + Isopentenyl diphosphate <=> Geranylgeranyl diphosphate. trans,trans-Farnesyl diphosphate + Isopentenyl diphosphate <=> Diphosphate + Geranylgeranyl diphosphate (R02061, EC 2.5.1.29). Catalysed by geranylgeranyl diphosphate synthase, type II: BIS30_01870.

## Kanosamine biosynthesis, glucose-6P => kanosamine (module M00877, complete in this genome)
Step 1: D-Glucose 6-phosphate <=> 3-Dehydro-D-glucose 6-phosphate. D-Glucose 6-phosphate + NAD+ <=> 3-Dehydro-D-glucose 6-phosphate + NADH + H+ (R10519, EC 1.1.1.361). Catalysed by glucose-6-phosphate 3-dehydrogenase: BIS30_15975.
Step 2: 3-Dehydro-D-glucose 6-phosphate <=> Kanosamine 6-phosphate. Kanosamine 6-phosphate + 2-Oxoglutarate <=> 3-Dehydro-D-glucose 6-phosphate + L-Glutamate (R10698, EC 2.6.1.104). Catalysed by 3-dehydro-glucose-6-phosphate---glutamate transaminase: BIS30_15985.
Step 3: Kanosamine 6-phosphate <=> Kanosamine. Kanosamine 6-phosphate + H2O <=> Kanosamine + Orthophosphate (R10547, EC 3.1.3.92). Catalysed by kanosamine-6-phosphate phosphatase: BIS30_15980.

## Cysteine biosynthesis, serine => cysteine (module M00021, complete in this genome)
Step 1: L-Serine <=> O-Acetyl-L-serine. L-Serine + Acetyl-CoA <=> O-Acetyl-L-serine + CoA (R00586, EC 2.3.1.30). Catalysed by serine O-acetyltransferase: BIS30_10915.
Step 2: O-Acetyl-L-serine + Hydrogen sulfide <=> L-Cysteine. O-Acetyl-L-serine + Hydrogen sulfide <=> L-Cysteine + Acetate (R00897, EC 2.5.1.47). Catalysed by cysteine synthase: BIS30_04365, BIS30_10790.

## Heme biosynthesis, plants and bacteria, glutamate => heme (module M00121, partly present)
Step 1: L-Glutamate <=> L-Glutamyl-tRNA(Glu). Reaction R05578. No gene is listed for this step.
Step 2: L-Glutamyl-tRNA(Glu) <=> (S)-4-Amino-5-oxopentanoate. Reaction R04109 (BIS30_03490), as in step 1 of module M00846.
Step 3: (S)-4-Amino-5-oxopentanoate <=> 5-Aminolevulinate. Reaction R02272 (BIS30_03465, BIS30_14935), as in step 2 of module M00846.
Step 4: 5-Aminolevulinate <=> Porphobilinogen. Reaction R00036 (BIS30_03470), as in step 3 of module M00846.
Step 5: Porphobilinogen <=> Hydroxymethylbilane. Reaction R00084 (BIS30_03480), as in step 4 of module M00846.
Step 6: Hydroxymethylbilane <=> Uroporphyrinogen III. Reaction R03165 (BIS30_03475, BIS30_16850, BIS30_12185), as in step 5 of module M00846.
Step 7: Uroporphyrinogen III <=> Coproporphyrinogen III. Uroporphyrinogen III <=> Coproporphyrinogen III + 4 CO2 (R03197, EC 4.1.1.37). Catalysed by uroporphyrinogen decarboxylase: BIS30_15765.
Step 8: Coproporphyrinogen III <=> Protoporphyrinogen IX. Coproporphyrinogen III + 2 S-Adenosyl-L-methionine <=> Protoporphyrinogen IX + 2 CO2 + 2 L-Methionine + 2 5'-Deoxyadenosine (R06895, EC 1.3.98.3). Catalysed by oxygen-independent coproporphyrinogen III oxidase: BIS30_02490, BIS30_15610.
Step 9: Protoporphyrinogen IX <=> Protoporphyrin. Protoporphyrinogen IX + 3 Oxygen <=> Protoporphyrin + 3 Hydrogen peroxide (R03222, EC 1.3.3.4). Catalysed by protoporphyrinogen/coproporphyrinogen III oxidase: BIS30_15775.
Step 10: Protoporphyrin <=> Heme. Protoporphyrin + Fe2+ <=> Heme + 2 H+ (R00310, EC 4.98.1.1). Catalysed by protoporphyrin/coproporphyrin ferrochelatase: BIS30_15770.

## Lysine biosynthesis, DAP aminotransferase pathway, aspartate => lysine (module M00527, partly present)
Step 1: L-Aspartate <=> 4-Phospho-L-aspartate. Reaction R00480 (BIS30_03655, BIS30_12475, BIS30_19240), as in step 1 of module M00018.
Step 2: 4-Phospho-L-aspartate <=> L-Aspartate 4-semialdehyde. Reaction R02291 (BIS30_19235), as in step 2 of module M00018.
Step 3: L-Aspartate 4-semialdehyde <=> (2S,4S)-4-Hydroxy-2,3,4,5-tetrahydrodipicolinate. L-Aspartate 4-semialdehyde + Pyruvate <=> (2S,4S)-4-Hydroxy-2,3,4,5-tetrahydrodipicolinate + H2O (R10147, EC 4.3.3.7). Catalysed by 4-hydroxy-tetrahydrodipicolinate synthase: BIS30_19245.
Step 4: (2S,4S)-4-Hydroxy-2,3,4,5-tetrahydrodipicolinate <=> 2,3,4,5-Tetrahydrodipicolinate. 2,3,4,5-Tetrahydrodipicolinate + NAD+ + H2O <=> (2S,4S)-4-Hydroxy-2,3,4,5-tetrahydrodipicolinate + NADH + H+ (R04198, EC 1.17.1.8). Catalysed by 4-hydroxy-tetrahydrodipicolinate reductase: BIS30_00890. Alternatively: 2,3,4,5-Tetrahydrodipicolinate + NADP+ + H2O <=> (2S,4S)-4-Hydroxy-2,3,4,5-tetrahydrodipicolinate + NADPH + H+ (R04199, EC 1.17.1.8). Catalysed by 4-hydroxy-tetrahydrodipicolinate reductase: BIS30_00890.
Step 5: 2,3,4,5-Tetrahydrodipicolinate <=> LL-2,6-Diaminoheptanedioate. Reaction R07613. No gene is listed for this step.
Step 6: LL-2,6-Diaminoheptanedioate <=> meso-2,6-Diaminoheptanedioate (R02735, EC 5.1.1.7). Catalysed by diaminopimelate epimerase: BIS30_05645.
Step 7: meso-2,6-Diaminoheptanedioate <=> L-Lysine. meso-2,6-Diaminoheptanedioate <=> L-Lysine + CO2 (R00451, EC 4.1.1.20). Catalysed by diaminopimelate decarboxylase: BIS30_01340.

## Riboflavin biosynthesis, plants and bacteria, GTP => riboflavin/FMN/FAD (module M00125, partly present)
Step 1: GTP <=> 2,5-Diamino-6-(5-phospho-D-ribosylamino)pyrimidin-4(3H)-one. GTP + 4 H2O <=> Formate + 2,5-Diamino-6-(5-phospho-D-ribosylamino)pyrimidin-4(3H)-one + 2 Orthophosphate (R00425, EC 3.5.4.25). Catalysed by 3,4-dihydroxy 2-butanone 4-phosphate synthase / GTP cyclohydrolase II: BIS30_01290.
Step 2: 2,5-Diamino-6-(5-phospho-D-ribosylamino)pyrimidin-4(3H)-one <=> 5-Amino-6-(5'-phosphoribosylamino)uracil. 2,5-Diamino-6-(5-phospho-D-ribosylamino)pyrimidin-4(3H)-one + H2O <=> 5-Amino-6-(5'-phosphoribosylamino)uracil + Ammonia (R03459, EC 3.5.4.26). Catalysed by diaminohydroxyphosphoribosylaminopyrimidine deaminase / 5-amino-6-(5-phosphoribosylamino)uracil reductase: BIS30_01300.
Step 3: 5-Amino-6-(5'-phosphoribosylamino)uracil <=> 5-Amino-6-(5'-phospho-D-ribitylamino)uracil. 5-Amino-6-(5'-phospho-D-ribitylamino)uracil + NADP+ <=> 5-Amino-6-(5'-phosphoribosylamino)uracil + NADPH + H+ (R03458, EC 1.1.1.193). Catalysed by diaminohydroxyphosphoribosylaminopyrimidine deaminase / 5-amino-6-(5-phosphoribosylamino)uracil reductase: BIS30_01300.
Step 4: 5-Amino-6-(5'-phospho-D-ribitylamino)uracil <=> 5-Amino-6-(1-D-ribitylamino)uracil. 5-Amino-6-(5'-phospho-D-ribitylamino)uracil + H2O <=> 5-Amino-6-(1-D-ribitylamino)uracil + Orthophosphate (R07280, EC 3.1.3.104). Catalysed by 5-amino-6-(5-phospho-D-ribitylamino)uracil phosphatase: BIS30_07595, BIS30_12610, BIS30_16260.
Step 5: New starting compound: D-Ribulose 5-phosphate <=> L-3,4-Dihydroxybutan-2-one 4-phosphate. D-Ribulose 5-phosphate <=> L-3,4-Dihydroxybutan-2-one 4-phosphate + Formate (R07281, EC 4.1.99.12). Catalysed by 3,4-dihydroxy 2-butanone 4-phosphate synthase / GTP cyclohydrolase II: BIS30_01290.
Step 6: 5-Amino-6-(1-D-ribitylamino)uracil + L-3,4-Dihydroxybutan-2-one 4-phosphate <=> 6,7-Dimethyl-8-(D-ribityl)lumazine. 5-Amino-6-(1-D-ribitylamino)uracil + L-3,4-Dihydroxybutan-2-one 4-phosphate <=> 6,7-Dimethyl-8-(D-ribityl)lumazine + 2 H2O + Orthophosphate (R04457, EC 2.5.1.78). Catalysed by 6,7-dimethyl-8-ribityllumazine synthase: ribH (BIS30_01285).
Step 7: 6,7-Dimethyl-8-(D-ribityl)lumazine <=> Riboflavin. 2 6,7-Dimethyl-8-(D-ribityl)lumazine <=> Riboflavin + 5-Amino-6-(1-D-ribitylamino)uracil (R00066, EC 2.5.1.9). Catalysed by riboflavin synthase: BIS30_01295.
Step 8: Riboflavin <=> FMN. Reaction R00549. No gene is listed for this step.
Step 9: FMN <=> FAD. Reaction R00161. No gene is listed for this step.

## C5 isoprenoid biosynthesis, non-mevalonate pathway (module M00096, partly present)
Step 1: D-Glyceraldehyde 3-phosphate + Pyruvate <=> 1-Deoxy-D-xylulose 5-phosphate. Pyruvate + D-Glyceraldehyde 3-phosphate <=> 1-Deoxy-D-xylulose 5-phosphate + CO2 (R05636, EC 2.2.1.7). Catalysed by 1-deoxy-D-xylulose-5-phosphate synthase: BIS30_01865.
Step 2: 1-Deoxy-D-xylulose 5-phosphate <=> 2-C-Methyl-D-erythritol 4-phosphate. 2-C-Methyl-D-erythritol 4-phosphate + NADP+ <=> 1-Deoxy-D-xylulose 5-phosphate + NADPH + H+ (R05688, EC 1.1.1.267). Catalysed by 1-deoxy-D-xylulose-5-phosphate reductoisomerase: BIS30_19135.
Step 3: 2-C-Methyl-D-erythritol 4-phosphate <=> 4-(Cytidine 5'-diphospho)-2-C-methyl-D-erythritol. 2-C-Methyl-D-erythritol 4-phosphate + CTP <=> 4-(Cytidine 5'-diphospho)-2-C-methyl-D-erythritol + Diphosphate (R05633, EC 2.7.7.60). Catalysed by 2-C-methyl-D-erythritol 4-phosphate cytidylyltransferase: BIS30_10895.
Step 4: 4-(Cytidine 5'-diphospho)-2-C-methyl-D-erythritol <=> 2-Phospho-4-(cytidine 5'-diphospho)-2-C-methyl-D-erythritol. 4-(Cytidine 5'-diphospho)-2-C-methyl-D-erythritol + ATP <=> 2-Phospho-4-(cytidine 5'-diphospho)-2-C-methyl-D-erythritol + ADP (R05634, EC 2.7.1.148). Catalysed by 4-diphosphocytidyl-2-C-methyl-D-erythritol kinase: ipk (BIS30_10640).
Step 5: 2-Phospho-4-(cytidine 5'-diphospho)-2-C-methyl-D-erythritol <=> 2-C-Methyl-D-erythritol 2,4-cyclodiphosphate. 2-Phospho-4-(cytidine 5'-diphospho)-2-C-methyl-D-erythritol <=> 2-C-Methyl-D-erythritol 2,4-cyclodiphosphate + CMP (R05637, EC 4.6.1.12). Catalysed by 2-C-methyl-D-erythritol 2,4-cyclodiphosphate synthase: BIS30_10900.
Step 6: 2-C-Methyl-D-erythritol 2,4-cyclodiphosphate <=> 1-Hydroxy-2-methyl-2-butenyl 4-diphosphate. Reaction R08689 or R10859. No gene is listed for this step.
Step 7: 1-Hydroxy-2-methyl-2-butenyl 4-diphosphate <=> Isopentenyl diphosphate. 1-Hydroxy-2-methyl-2-butenyl 4-diphosphate + 2 Reduced ferredoxin + 2 H+ <=> Isopentenyl diphosphate + 2 Oxidized ferredoxin + H2O (R05884, EC 1.17.7.4). Catalysed by 4-hydroxy-3-methylbut-2-en-1-yl diphosphate reductase: BIS30_02315.
Step 8: Isopentenyl diphosphate <=> Dimethylallyl diphosphate (R01123, EC 5.3.3.2). Catalysed by isopentenyl-diphosphate Delta-isomerase: BIS30_01095.

## Tryptophan biosynthesis, chorismate => tryptophan (module M00023, partly present)
Step 1: Chorismate <=> Anthranilate. Chorismate + Ammonia <=> Anthranilate + Pyruvate + H2O (R00985, EC 4.1.3.27). Catalysed by anthranilate synthase component I: BIS30_00985. Alternatively: Chorismate + L-Glutamine <=> Anthranilate + Pyruvate + L-Glutamate (R00986, EC 4.1.3.27). Catalysed by anthranilate synthase component I: BIS30_00985.
